Lipoic acid metabolism in Salmonella heidelberg (strain SL476)
Subsystem of Path2Models BMID000000141208, a genome-scale metabolic model of Salmonella heidelberg (strain SL476). It holds 6 reactions and 4 genes.
The model assigns no subsystems; reactions are grouped by the KEGG pathway of their KEGG reaction, so a group may be only a fragment of its pathway. Arrows are two-way because the pipeline did not curate directions.

1. R07771, EC 2.7.7.63
   AMP + a [lipoyl-carrier protein] N6-lipoyl-L-lysine <=> lipoyl-AMP(1-) + apoprotein  (intracellular)
   Genes: SeHA_C4985

2. ATP:lipoate adenylyltransferase, EC 2.7.7.63
   H(+) + lipoate + ATP <=> diphosphate(3-) + lipoyl-AMP(1-)  (intracellular)
   Genes: SeHA_C4985 or MetaCyc_GH9O_5743_MONOMER

3. lipoyl-[acp]:protein N6-lipoyltransferase, EC 2.3.1.181
   holo-[acyl-carrier protein] + a [lipoyl-carrier protein] N6-lipoyl-L-lysine <=> Lipoyl-[acp] + apoprotein  (intracellular)
   Genes: SeHA_C0751

4. octanoyl-[acp]:sulfur sulfurtransferase, EC 2.8.1.8
   2 5'-deoxyadenosine + 2 L-methionine zwitterion + Lipoyl-[acp] <=> 2 S-adenosyl-L-methionine + 2 a sulfur acceptor + octanoyl-[acyl-carrier protein]  (intracellular)
   Genes: SeHA_C0748

5. protein N6-(octanoyl)lysine:sulfur sulfurtransferase, EC 2.8.1.8
   2 5'-deoxyadenosine + 2 L-methionine zwitterion + a [lipoyl-carrier protein] N6-lipoyl-L-lysine <=> 2 S-adenosyl-L-methionine + Protein N6-(octanoyl)lysine + 2 a sulfur acceptor  (intracellular)
   Genes: SeHA_C0748

6. octanoyl-[acp]:protein N6-octanoyltransferase, EC 2.3.1.181
   apoprotein + octanoyl-[acyl-carrier protein] <=> Protein N6-(octanoyl)lysine + holo-[acyl-carrier protein]  (intracellular)
   Genes: SeHA_C0751

Genes: SeHA_C0748, SeHA_C0751, SeHA_C4985, MetaCyc_GH9O_5743_MONOMER